# Cardiolipin Biosynthesis CL(10:0/14:1(9Z)/18:0/26:0) (SMP0003827, PW004625)

Organism: Saccharomyces cerevisiae
Category: Metabolic

## Description
The biosynthesis of cardiolipin (CL) begins in the endoplasmic reticulum. Glycerone phosphate interacts with an NADPH resulting in the release of NADP and glycerol 3-phosphate. Glycerol 3-phosphate reacts with glycerol-3-phosphate O-acyltransferase resulting in the release of 1-acyl-sn-glycerol 3-phosphate (lysophosphatidic acid or LysoPA). The resulting compound reacts with an acyl-CoA via lysophosphatidate acyltransferase, resulting in the release of a phosphatidic acid (PA or 1,2-diacyl-sn-glycerol 3-phosphate). Phosphatidic acid is transported to the mitochondrial outer membrane. Once in, it gets transported into the mitochondrial inner membrane. The phosphatidic acid reacts with cytidine triphosphate through a phosphatidate cytidyltransferase resulting in the release of a CDP-diacylglycerol (CDP-DG). The resulting compound reacts with a glycerol 3-phosphate through a CDP-diacylglycerol-glycerol-3-phosphate 3-phosphatidyltransferase resulting in the release of cytidine monophosphate and phosphatidylglycerophosphate (PGP). PGP reacts with phosphatidylglycerophosphatase GEP4 resulting in the release of phosphatidylglycerol (PG). PG reacts with a CDP-DG through a cardiolipin synthase resulting in the release of CL and cytidine monophosphate. Cardiolipin remodelling begins with the removal of an acyl chain to form 1-monolysocardiolipin (1-MLCL) via the lipase Cld1p. This is followed by the enzyme Taz1p transferring an acyl chain from a phospholipid (e.g. phosphatidylcholine) to reform cardiolipin.

## Proteins
Glycerol-3-phosphate O-acyltransferase 2 (GPT2, P36148); Glycerol-3-phosphate O-acyltransferase 1 (SCT1, P32784); acyl-CoA:lyso-phospholipid acyltransferase (ALE1, Q08548); Probable 1-acyl-sn-glycerol-3-phosphate acyltransferase (SLC1, P33333); Lipase 4 (TGL4, P36165); Lysophosphatidic acid:oleoyl-CoA acyltransferase 1 (LOA1, Q06508); Lipase 5 (TGL5, Q12043); CDP-diacylglycerol--glycerol-3-phosphate 3-phosphatidyltransferase (PGS1, P25578); Phosphatidate cytidylyltransferase, mitochondrial (TAM41, P53230); Phosphatidylglycerophosphatase GEP4, mitochondrial (GEP4, P38812); Protein UPS1, mitochondrial (UPS1, Q05776); Mitochondrial distribution and morphology protein 34 (MDM34, P53083); Phosphatidate cytidylyltransferase (CDS1, P38221); Mitochondrial distribution and morphology protein 35 (MDM35, O60200); Maintenance of mitochondrial morphology protein 1 (MMM1, P41800); Mitochondrial distribution and morphology protein 10 (MDM10, P18409); Mitochondrial distribution and morphology protein 12 (MDM12, Q92328); Cardiolipin synthase (CMP-forming) (CRD1, Q07560); lipase Cldp1 (CENPK1137D_3078, N1P9W4); transacylase Taz1p (CENPK1137D_1833, N1NWI7)

## Metabolites
(2E)-Hexadecenoyl-CoA; 1-MLCL(0:0/10:0/14:1(9Z)/18:0); 1-palmitoylglycerol 3-phosphate; 2-MLCL(10:0/14:1(9Z)/18:0/0:0); CDP-DG(10:0/14:1(9Z)); CDP-DG(18:0/26:0); CL(10:0/14:1(9Z)/18:0/26:0); Coenzyme A; Cytidine monophosphate; Cytidine triphosphate; Glycerol 3-phosphate; Glycerone phosphate; Hydrogen Ion; NADP; NADPH; PA(10:0/14:1(9Z)); PG(16:0/16:0); PGP(16:0/16:0); Palmityl-CoA; Phosphate; Pyrophosphate; Water

## Reactions and transport
1. Hydrogen Ion + Glycerone phosphate + NADPH => NADP + Glycerol 3-phosphate
2. (2E)-Hexadecenoyl-CoA + Glycerol 3-phosphate => Coenzyme A + 1-palmitoylglycerol 3-phosphate; catalysed by Glycerol-3-phosphate O-acyltransferase (GPT2, SCT1)
3. Palmityl-CoA + 1-palmitoylglycerol 3-phosphate => Coenzyme A + PA(10:0/14:1(9Z)); catalysed by oleoyl-CoA: lysophosphatidate acyltransferase (LOA1, ALE1, TGL4, SLC1, TGL5)
4. Transport: PA(10:0/14:1(9Z)) [Endoplasmic Reticulum] => PA(10:0/14:1(9Z)) [Mitochondrial Outer Membrane]; transporter: ERMES COMPLEX (MMM1, MDM12, MDM10, MDM34)
5. Transport: PA(10:0/14:1(9Z)) [Mitochondrial Outer Membrane] => PA(10:0/14:1(9Z)) [Inner Membrane]; transporter: Ups1/Mdm35p heterodimer (UPS1, MDM35)
6. Cytidine triphosphate + PA(10:0/14:1(9Z)) + Hydrogen Ion => CDP-DG(10:0/14:1(9Z)) + Pyrophosphate; catalysed by Phosphatidate cytidylyltransferase (CDS1, TAM41); EC 2.7.7.41
7. CDP-DG(10:0/14:1(9Z)) + Glycerol 3-phosphate => Cytidine monophosphate + PGP(16:0/16:0) + Hydrogen Ion; catalysed by CDP-diacylglycerol--glycerol-3-phosphate 3-phosphatidyltransferase (PGS1); EC 2.7.8.5
8. Water + PGP(16:0/16:0) => PG(16:0/16:0) + Phosphate; catalysed by Phosphatidylglycerophosphatase GEP4, mitochondrial (GEP4); EC 3.1.3.27
9. PG(16:0/16:0) + CDP-DG(18:0/26:0) => Cytidine monophosphate + Hydrogen Ion + CL(10:0/14:1(9Z)/18:0/26:0); catalysed by Cardiolipin synthase (CMP-forming) (CRD1); EC 2.7.8.41
10. CL(10:0/14:1(9Z)/18:0/26:0) => CL(10:0/14:1(9Z)/18:0/26:0) (the change is not specified)
11. CL(10:0/14:1(9Z)/18:0/26:0) => 1-MLCL(0:0/10:0/14:1(9Z)/18:0); catalysed by lipase Cldp1 (CENPK1137D_3078)
12. 1-MLCL(0:0/10:0/14:1(9Z)/18:0) => 2-MLCL(10:0/14:1(9Z)/18:0/0:0)
13. 2-MLCL(10:0/14:1(9Z)/18:0/0:0) => 2-MLCL(10:0/14:1(9Z)/18:0/0:0) (the change is not specified)
14. 2-MLCL(10:0/14:1(9Z)/18:0/0:0) => CL(10:0/14:1(9Z)/18:0/26:0); catalysed by transacylase Taz1p (CENPK1137D_1833)